S65_minglc_871_04-11-2021 (andreas-wagner-uzh/community-assembly-2022): Phenylalanine, tyrosine and tryptophan biosynthesis
Organism: an organism or community that the file does not name
4 reactions.
The model file names no subsystems; reactions are grouped by the subsystem or pathway that their identifiers have in BiGG, VMH, KEGG or MetaCyc, so a group may be only a fragment of its pathway.

- NAD + skm ⇌ NADH + H+ + 3dhsk in the cytosol. shikimate:NAD+ 3-oxidoreductase, no gene assigned.
- 2-Oxoglutarate + Pretyrosine ⇌ L-Glutamate + pphn in the cytosol. L-arogenate:2-oxoglutarate aminotransferase, no gene assigned.
- NH3 + chor → H2O + Pyruvate + anth in the cytosol. Chorismate pyruvate-lyase (amino-accepting), no gene assigned.
- NAD + quin ⇌ NADH + H+ + 3dhq in the cytosol. Quinate:NAD+ 5-oxidoreductase, no gene assigned.